Achromobacter xylosoxidans GCA_000165835.1 (cristalzucsd/Achromobacter_xylosoxidans): Membrane Lipid Metabolism
Organism: Achromobacter xylosoxidans
43 reactions and 32 genes.
The model file names no subsystems; reactions are grouped by the subsystem or pathway that their identifiers have in BiGG, VMH, KEGG or MetaCyc, so a group may be only a fragment of its pathway.

reaction | equation | compartment | EC | gene rule | PMID
Acyl-CoA dehydrogenase (octadecanoyl-CoA) | Stearoyl-CoA (n-C18:0CoA) + Flavin adenine dinucleotide oxidized ⇌ Flavin adenine dinucleotide reduced + Trans-Octadec-2-enoyl-CoA | cytoplasm | - | G_ADP17815__46__1 | -
3-hydroxyacyl-CoA dehydratase (3-hydroxyoctadecanoyl-CoA) | (S)-3-Hydroxyoctadecanoyl-CoA ⇌ Trans-Octadec-2-enoyl-CoA + H2O | cytoplasm | 4.2.1.134, 4.2.1.17 | G_ADP13758__46__1 or G_ADP13759__46__1 or G_ADP13944__46__1 or G_ADP14231__46__1 or G_ADP14245__46__1 or G_ADP16970__46__1 or G_ADP17817__46__1 | -
3-cis-2-trans-enoyl-CoA isomerase | Octadecenoyl-CoA (n-C18:1CoA) ⇌ Trans-Octadec-2-enoyl-CoA | cytoplasm | 5.3.3.8 | G_ADP17817__46__1 | -
Acyl-CoA dehydrogenase (dodecanoyl-CoA) | Dodecanoyl-CoA (n-C12:0CoA) + Flavin adenine dinucleotide oxidized ⇌ Flavin adenine dinucleotide reduced + Trans-Dodec-2-enoyl-CoA | cytoplasm | 1.3.99.3, 1.3.99.-, 1.3.3.6, 1.3.8.8, 1.3.8.7 | G_ADP14243__46__1 or G_ADP16972__46__1 | -
3-hydroxyacyl-CoA dehydratase (3-hydroxydodecanoyl-CoA) | (S)-3-Hydroxydodecanoyl-CoA ⇌ H2O + Trans-Dodec-2-enoyl-CoA | cytoplasm | 4.2.1.17, 4.2.1.74 | G_ADP13758__46__1 or G_ADP13759__46__1 or G_ADP13944__46__1 or G_ADP14231__46__1 or G_ADP14245__46__1 or G_ADP16970__46__1 or G_ADP17817__46__1 | -
Acyl-CoA dehydrogenase (octanoyl-CoA) | Octanoyl-CoA (n-C8:0CoA) + Flavin adenine dinucleotide oxidized ⇌ Flavin adenine dinucleotide reduced + Trans-Oct-2-enoyl-CoA | cytoplasm | 1.3.99.3, 1.3.99.-, 1.3.3.6, 1.3.8.8, 1.3.8.7 | G_ADP14243__46__1 or G_ADP16972__46__1 | -
3-hydroxyacyl-CoA dehydratase (3-hydroxyoctanoyl-CoA) | (S)-3-Hydroxyoctanoyl-CoA ⇌ H2O + Trans-Oct-2-enoyl-CoA | cytoplasm | 4.2.1.17, 4.2.1.74 | G_ADP13758__46__1 or G_ADP13759__46__1 or G_ADP13759__46__1 or G_ADP13944__46__1 or G_ADP13944__46__1 or G_ADP13944__46__1 or G_ADP16970__46__1 or G_ADP17817__46__1 or G_ADP17819__46__1 | -
Acyl-CoA dehydrogenase (hexanoyl-CoA) | Hexanoyl-CoA (n-C6:0CoA) + Flavin adenine dinucleotide oxidized ⇌ Flavin adenine dinucleotide reduced + Trans-Hex-2-enoyl-CoA | cytoplasm | 1.3.99.3 | G_ADP17815__46__1 | -
3-hydroxyacyl-CoA dehydratase (3-hydroxyhexanoyl-CoA) | (S)-3-Hydroxyhexanoyl-CoA ⇌ Trans-Hex-2-enoyl-CoA + H2O | cytoplasm | 4.2.1.17, 4.2.1.74 | G_ADP13758__46__1 or G_ADP13759__46__1 or G_ADP13759__46__1 or G_ADP13944__46__1 or G_ADP13944__46__1 or G_ADP13944__46__1 or G_ADP16970__46__1 or G_ADP17817__46__1 or G_ADP17819__46__1 | -
Acyl-CoA dehydrogenase (decanoyl-CoA) | Decanoyl-CoA (n-C10:0CoA) + Flavin adenine dinucleotide oxidized ⇌ Flavin adenine dinucleotide reduced + Trans-Dec-2-enoyl-CoA | cytoplasm | 1.3.99.3 | G_ADP17815__46__1 | -
3-hydroxyacyl-CoA dehydratase (3-hydroxydecanoyl-CoA) | (S)-3-Hydroxydecanoyl-CoA ⇌ Trans-Dec-2-enoyl-CoA + H2O | cytoplasm | 4.2.1.17, 4.2.1.74 | - | -
Acyl-CoA dehydrogenase (tetradecanoyl-CoA) | Tetradecanoyl-CoA (n-C14:0CoA) + Flavin adenine dinucleotide oxidized ⇌ Flavin adenine dinucleotide reduced + Trans-Tetradec-2-enoyl-CoA | cytoplasm | 1.3.99.3, 1.3.8.9, 1.3.99.-, 1.3.3.6, 1.3.8.8, 1.3.8.7 | G_ADP14243__46__1 or G_ADP16972__46__1 | -
3-hydroxyacyl-CoA dehydratase (3-hydroxytetradecanoyl-CoA) | (S)-3-Hydroxytetradecanoyl-CoA ⇌ H2O + Trans-Tetradec-2-enoyl-CoA | cytoplasm | 4.2.1.17, 4.2.1.74 | - | -
3-cis-2-trans-enoyl-CoA isomerase | Tetradecenoyl-CoA (n-C14:1CoA) ⇌ Trans-Tetradec-2-enoyl-CoA | cytoplasm | 5.3.3.8 | G_ADP17817__46__1 | -
3-hydroxyacyl-CoA dehydrogenase (3-oxooctadecanoyl-CoA), peroxisomal | H+ + 3-Oxooctadecanoyl-CoA + Nicotinamide adenine dinucleotide - reduced ⇌ (S)-3-Hydroxyoctadecanoyl-CoA + Nicotinamide adenine dinucleotide | cytoplasm | 1.1.1.35 | G_ADP13764__46__1 or G_ADP15780__46__1 or G_ADP17819__46__1 or G_ADP18140__46__1 | -
Acetyl-CoA acyltransferase (hexadecanoyl-CoA), (r) | 3-Oxooctadecanoyl-CoA + Coenzyme A ⇌ Acetyl-CoA + Palmitoyl-CoA (n-C16:0CoA) | cytoplasm | - | G_ADP17816__46__1 or G_ADP17455__46__1 | -
Acetyl-CoA carboxylase | Acetyl-CoA + ATP + Bicarbonate → H+ + ADP + Phosphate + Malonyl CoA | cytoplasm | 6.4.1.2 | (G_ADP14866__46__1 and G_ADP17853__46__1) or G_ADP13983__46__1 or G_ADP18224__46__1 | -
Malonyl-CoA-ACP transacylase | Malonyl CoA + Acyl carrier protein ⇌ Malonyl-[acyl-carrier protein] + Coenzyme A | cytoplasm | 2.3.1.85, 2.3.1.86, 2.3.1.0, 2.3.1.39, 2.3.1.- | G_ADP14884__46__1 | -
Beta-ketoacyl-ACP synthase | H+ + Acetyl-ACP + Malonyl-[acyl-carrier protein] → Acetoacetyl-ACP + CO2 + Acyl carrier protein | cytoplasm | 2.3.1.180, 2.3.1.85, 2.3.1.86, 2.3.1.179, 2.3.1.-, 2.3.1.41 | G_ADP14887__46__1 | -
Acetyl-CoA ACP transacylase | Acetyl-CoA + Acyl carrier protein ⇌ Acetyl-ACP + Coenzyme A | cytoplasm | 2.3.1.180, 2.3.1.85, 2.3.1.86, 2.3.1.179, 2.3.1.-, 2.3.1.38, 2.3.1.41 | G_ADP14887__46__1 or G_ADP14883__46__1 or G_ADP15666__46__1 | -
Malonyl-ACP decarboxylase | H+ + Malonyl-[acyl-carrier protein] → Acetyl-ACP + CO2 | cytoplasm | 4.1.1.87 | G_ADP14887__46__1 | -
Beta-ketoacyl-ACP synthase (2) | H+ + Acetyl-CoA + Malonyl-[acyl-carrier protein] → Acetoacetyl-ACP + Coenzyme A + CO2 | cytoplasm | 2.3.1.180 | G_ADP14883__46__1 | -
Acetyl-CoA C-acyltransferase (tetradecanoyl-CoA) (r) | Acetyl-CoA + Tetradecanoyl-CoA (n-C14:0CoA) ⇌ 3-Oxohexadecanoyl-CoA + Coenzyme A | cytoplasm | 2.3.1.9, 2.3.1.16, 2.3.1.155 | G_ADP13475__46__1 or G_ADP16971__46__1 or G_ADP17264__46__1 or G_ADP17816__46__1 or G_ADP17820__46__1 or G_ADP17734__46__1 or G_ADP17455__46__1 | -
3-hydroxyacyl-CoA dehydrogenase (3-oxohexadecanoyl-CoA) | 3-Oxohexadecanoyl-CoA + H+ + Nicotinamide adenine dinucleotide - reduced ⇌ Nicotinamide adenine dinucleotide + (S)-3-Hydroxyhexadecanoyl-CoA | cytoplasm | 1.1.1.35, 1.1.1.211 | G_ADP13764__46__1 or G_ADP15780__46__1 or G_ADP16970__46__1 or G_ADP16970__46__1 or G_ADP17819__46__1 or G_ADP18140__46__1 | -
3-hydroxyacyl-CoA dehydratase (3-hydroxyhexadecanoyl-CoA) | (S)-3-Hydroxyhexadecanoyl-CoA ⇌ H2O + Trans-Hexadec-2-enoyl-CoA | cytoplasm | 4.2.1.17, 4.2.1.74 | G_ADP17817__46__1 | -
Acyl-CoA dehydrogenase (hexadecanoyl-CoA) | Palmitoyl-CoA (n-C16:0CoA) + Flavin adenine dinucleotide oxidized ⇌ Flavin adenine dinucleotide reduced + Trans-Hexadec-2-enoyl-CoA | cytoplasm | 1.3.99.3, 1.3.8.9, 1.3.99.-, 1.3.3.6, 1.3.8.8, 1.3.8.7 | G_ADP14243__46__1 or G_ADP16972__46__1 | -
3-cis-2-trans-enoyl-CoA isomerase | Hexadecenoyl-CoA (n-C16:1CoA) ⇌ Trans-Hexadec-2-enoyl-CoA | cytoplasm | 5.3.3.8 | G_ADP17817__46__1 | -
Acetyl-CoA C-acyltransferase (butanoyl-CoA) (r) | Acetyl-CoA + Butanoyl-CoA ⇌ 3-Oxohexanoyl-CoA + Coenzyme A | cytoplasm | 2.3.1.9, 2.3.1.16 | G_ADP13475__46__1 or G_ADP16971__46__1 or G_ADP17264__46__1 or G_ADP17816__46__1 or G_ADP17820__46__1 or G_ADP17734__46__1 or G_ADP17455__46__1 | -
3-hydroxyacyl-CoA dehydrogenase (3-oxohexanoyl-CoA) | H+ + 3-Oxohexanoyl-CoA + Nicotinamide adenine dinucleotide - reduced ⇌ Nicotinamide adenine dinucleotide + (S)-3-Hydroxyhexanoyl-CoA | cytoplasm | 1.1.1.35, 1.1.1.211 | G_ADP13764__46__1 or G_ADP15780__46__1 or G_ADP17819__46__1 or G_ADP18140__46__1 | -
Acetyl-CoA C-acyltransferase (hexanoyl-CoA) (r) | Acetyl-CoA + Hexanoyl-CoA (n-C6:0CoA) ⇌ 3-Oxooctanoyl-CoA + Coenzyme A | cytoplasm | 2.3.1.9 | G_ADP17455__46__1 | -
3-hydroxyacyl-CoA dehydrogenase (3-oxooctanoyl-CoA) | H+ + 3-Oxooctanoyl-CoA + Nicotinamide adenine dinucleotide - reduced ⇌ Nicotinamide adenine dinucleotide + (S)-3-Hydroxyoctanoyl-CoA | cytoplasm | 1.1.1.35, 1.1.1.211 | G_ADP13764__46__1 or G_ADP15780__46__1 or G_ADP16970__46__1 or G_ADP17817__46__1 or G_ADP17819__46__1 or G_ADP18140__46__1 | -
Acetyl-CoA C-acyltransferase (octanoyl-CoA) (r) | Acetyl-CoA + Octanoyl-CoA (n-C8:0CoA) ⇌ 3-Oxodecanoyl-CoA + Coenzyme A | cytoplasm | 2.3.1.9, 2.3.1.16 | G_ADP13475__46__1 or G_ADP16971__46__1 or G_ADP17264__46__1 or G_ADP17816__46__1 or G_ADP17820__46__1 or G_ADP17734__46__1 or G_ADP17455__46__1 | -
3-hydroxyacyl-CoA dehydrogenase (3-oxodecanoyl-CoA) | H+ + 3-Oxodecanoyl-CoA + Nicotinamide adenine dinucleotide - reduced ⇌ Nicotinamide adenine dinucleotide + (S)-3-Hydroxydecanoyl-CoA | cytoplasm | 1.1.1.35, 1.1.1.211 | G_ADP13764__46__1 or G_ADP15780__46__1 or G_ADP16970__46__1 or G_ADP16970__46__1 or G_ADP17819__46__1 or G_ADP18140__46__1 | -
Acetyl-CoA C-acyltransferase (decanoyl-CoA) (r) | Acetyl-CoA + Decanoyl-CoA (n-C10:0CoA) ⇌ 3-Oxododecanoyl-CoA + Coenzyme A | cytoplasm | 2.3.1.9 | G_ADP17455__46__1 | -
3-hydroxyacyl-CoA dehydrogenase (3-oxododecanoyl-CoA) | H+ + 3-Oxododecanoyl-CoA + Nicotinamide adenine dinucleotide - reduced ⇌ Nicotinamide adenine dinucleotide + (S)-3-Hydroxydodecanoyl-CoA | cytoplasm | 1.1.1.35, 1.1.1.211 | G_ADP13764__46__1 or G_ADP15780__46__1 or G_ADP16970__46__1 or G_ADP16970__46__1 or G_ADP17819__46__1 or G_ADP18140__46__1 | -
Acetyl-CoA C-acyltransferase (dodecanoyl-CoA) (r) | Acetyl-CoA + Dodecanoyl-CoA (n-C12:0CoA) ⇌ 3-Oxotetradecanoyl-CoA + Coenzyme A | cytoplasm | 2.3.1.9, 2.3.1.16 | G_ADP13475__46__1 or G_ADP16971__46__1 or G_ADP17264__46__1 or G_ADP17816__46__1 or G_ADP17820__46__1 or G_ADP17734__46__1 or G_ADP17455__46__1 | -
3-hydroxyacyl-CoA dehydrogenase (3-oxotetradecanoyl-CoA) | H+ + 3-Oxotetradecanoyl-CoA + Nicotinamide adenine dinucleotide - reduced ⇌ Nicotinamide adenine dinucleotide + (S)-3-Hydroxytetradecanoyl-CoA | cytoplasm | 1.1.1.35, 1.1.1.211 | G_ADP13764__46__1 or G_ADP15780__46__1 or G_ADP16970__46__1 or G_ADP16970__46__1 or G_ADP17819__46__1 or G_ADP18140__46__1 | -
Acetyl-CoA C-acetyltransferase | 2 Acetyl-CoA ⇌ Acetoacetyl-CoA + Coenzyme A | cytoplasm | 2.3.1.9 | G_ADP17455__46__1 | -
3-hydroxyacyl-CoA dehydrogenase (acetoacetyl-CoA) | H+ + Acetoacetyl-CoA + Nicotinamide adenine dinucleotide - reduced ⇌ (S)-3-Hydroxybutanoyl-CoA + Nicotinamide adenine dinucleotide | cytoplasm | 1.1.1.35 | G_ADP13764__46__1 or G_ADP15780__46__1 or G_ADP17819__46__1 or G_ADP18140__46__1 or G_ADP16970__46__1 or G_ADP17466__46__1 or G_ADP17817__46__1 | -
3-hydroxyacyl-CoA dehydratase (3-hydroxybutanoyl-CoA) | (S)-3-Hydroxybutanoyl-CoA ⇌ H2O + Crotonoyl-CoA | cytoplasm | 4.2.1.150, 4.2.1.17, 4.2.1.55 | G_ADP13758__46__1 or G_ADP13759__46__1 or G_ADP13759__46__1 or G_ADP13944__46__1 or G_ADP13944__46__1 or G_ADP13944__46__1 or G_ADP16970__46__1 or G_ADP17817__46__1 or G_ADP17819__46__1 | -
Acyl-CoA dehydrogenase (butanoyl-CoA) | Flavin adenine dinucleotide reduced + Crotonoyl-CoA → Butanoyl-CoA + Flavin adenine dinucleotide oxidized | cytoplasm | - | G_ADP16789__46__1 | -
Acyl-CoA dehydrogenase (butanoyl-CoA) | Butanoyl-CoA + Flavin adenine dinucleotide oxidized → Flavin adenine dinucleotide reduced + Crotonoyl-CoA | cytoplasm | 1.3.99.3, 1.3.8.1, 1.3.99.-, 1.3.3.6, 1.3.8.7 | G_ADP16789__46__1 | -
Acetyl-CoA:oxalate CoA-transferase | Acetyl-CoA + Oxalate ⇌ Acetate + Oxalyl-CoA | cytoplasm | - | G_ADP13763__46__1 | -